Terpenoid backbone biosynthesis in Acinetobacter baumannii ATCC 17978
Subsystem of AGORA2 Acinetobacter baumannii ATCC 17978, a genome-scale metabolic model of Acinetobacter baumannii ATCC 17978, version 2.01. It holds 14 reactions and 8 genes.

1. 1-deoxy-D-xylulose 5-phosphate synthase, EC 4.1.3.37
   Glyceraldehyde 3-phosphate + proton + Pyruvate => Carbon dioxide + 1-deoxy-D-xylulose 5-phosphate  (cytosol)
   Genes: Acinetobacter_baumannii_ATCC_17978__.RAST.CDS.888
   MetaNetX MNXR55306

2. 1-deoxy-D-xylulose reductoisomerase, reversible, EC 1.1.1.267
   1-deoxy-D-xylulose 5-phosphate + proton + Nicotinamide adenine dinucleotide phosphate - reduced <=> 2-C-methyl-D-erythritol 4-phosphate + Nicotinamide adenine dinucleotide phosphate  (cytosol)
   Genes: Acinetobacter_baumannii_ATCC_17978__.RAST.CDS.3430
   MetaNetX MNXR1818

3. 2-C-methyl-D-erythritol 4-phosphate cytidylyltransferase, EC 2.7.7.60
   2-C-methyl-D-erythritol 4-phosphate + CTP + proton => 4-(cytidine 5-diphospho)-2-C-methyl-D-erythritol + Diphosphate  (cytosol)
   Genes: Acinetobacter_baumannii_ATCC_17978__.RAST.CDS.3343
   MetaNetX MNXR69431

4. 4-(cytidine 5-diphospho)-2-C-methyl-D-erythritol kinase, EC 2.7.1.148
   4-(cytidine 5-diphospho)-2-C-methyl-D-erythritol + ATP => 2-phospho-4-(cytidine 5-diphospho)-2-C-methyl-D-erythritol + ADP + proton  (cytosol)
   Genes: Acinetobacter_baumannii_ATCC_17978__.RAST.CDS.2202
   MetaNetX MNXR1102

5. 2-C-methyl-D-erythritol 2,4-cyclodiphosphate synthase, EC 4.6.1.12
   2-phospho-4-(cytidine 5-diphospho)-2-C-methyl-D-erythritol => 2-C-methyl-D-erythritol 2,4-cyclodiphosphate + CMP  (cytosol)
   Genes: Acinetobacter_baumannii_ATCC_17978__.RAST.CDS.3442
   MetaNetX MNXR3474

6. 2C-methyl-D-erythritol 2,4 cyclodiphosphate dehydratase, EC 1.17.7.1
   2-C-methyl-D-erythritol 2,4-cyclodiphosphate + Nicotinamide adenine dinucleotide - reduced => 1-hydroxy-2-methyl-2-(E)-butenyl 4-diphosphate + Water + Nicotinamide adenine dinucleotide  (cytosol)
   Genes: Acinetobacter_baumannii_ATCC_17978__.RAST.CDS.1928
   MetaNetX MNXR55700

7. 1-hydroxy-2-methyl-2-(E)-butenyl 4-diphosphate reductase (dmpp), EC 1.17.1.2
   1-hydroxy-2-methyl-2-(E)-butenyl 4-diphosphate + proton + Nicotinamide adenine dinucleotide - reduced => Dimethylallyl diphosphate + Water + Nicotinamide adenine dinucleotide  (cytosol)
   Genes: Acinetobacter_baumannii_ATCC_17978__.RAST.CDS.954
   MetaNetX MNXR68731

8. 4-hydroxy-3-methylbut-2-enyl diphosphate reductase (NADP), reversible, EC 1.17.1.2
   1-hydroxy-2-methyl-2-(E)-butenyl 4-diphosphate + proton + Nicotinamide adenine dinucleotide phosphate - reduced <=> Dimethylallyl diphosphate + Water + Nicotinamide adenine dinucleotide phosphate  (cytosol)
   Genes: Acinetobacter_baumannii_ATCC_17978__.RAST.CDS.954
   MetaNetX MNXR71767

9. 1-hydroxy-2-methyl-2-(E)-butenyl 4-diphosphate reductase (ipdp), EC 1.17.1.2
   1-hydroxy-2-methyl-2-(E)-butenyl 4-diphosphate + proton + Nicotinamide adenine dinucleotide - reduced => Water + Isopentenyl diphosphate + Nicotinamide adenine dinucleotide  (cytosol)
   Genes: Acinetobacter_baumannii_ATCC_17978__.RAST.CDS.954
   MetaNetX MNXR55660

10. all-trans-Heptaprenyltransferase, EC 2.5.1.90
   all-trans-Heptaprenyl diphosphate + Isopentenyl diphosphate => all-trans-Octaprenyl diphosphate + Diphosphate  (cytosol)
   MetaNetX MNXR74518

11. trans-hexaprenyltranstransferase, EC 2.5.1.30
   all-trans-Hexaprenyl diphosphate + Isopentenyl diphosphate => all-trans-Heptaprenyl diphosphate + Diphosphate  (cytosol)
   MetaNetX MNXR69238

12. Hexaprenyl-pyrophosphate-synthase, EC 2.5.1.83
   Farnesyl diphosphate + 3 Isopentenyl diphosphate => all-trans-Hexaprenyl diphosphate + 3 Diphosphate  (cytosol)
   MetaNetX MNXR57406

13. isopentenyl-diphosphateNAD(P)+ oxidoreductase, EC 1.17.1.2
   1-hydroxy-2-methyl-2-(E)-butenyl 4-diphosphate + proton + Nicotinamide adenine dinucleotide phosphate - reduced => Water + Isopentenyl diphosphate + Nicotinamide adenine dinucleotide phosphate  (cytosol)
   Genes: Acinetobacter_baumannii_ATCC_17978__.RAST.CDS.954
   MetaNetX MNXR57060

14. solanesyl-diphosphate:4-hydroxybenzoate nonaprenyltransferase
   4-hydroxybenzoate + all-trans-Nonaprenyl diphosphate; solanesyl diphosphate <=> Nonaprenyl-4-hydroxybenzoate + Diphosphate  (cytosol)
   Genes: Acinetobacter_baumannii_ATCC_17978__.RAST.CDS.129

Genes: Acinetobacter_baumannii_ATCC_17978__.RAST.CDS.2202, Acinetobacter_baumannii_ATCC_17978__.RAST.CDS.954, Acinetobacter_baumannii_ATCC_17978__.RAST.CDS.3430, Acinetobacter_baumannii_ATCC_17978__.RAST.CDS.888, Acinetobacter_baumannii_ATCC_17978__.RAST.CDS.1928, Acinetobacter_baumannii_ATCC_17978__.RAST.CDS.3442, Acinetobacter_baumannii_ATCC_17978__.RAST.CDS.3343, Acinetobacter_baumannii_ATCC_17978__.RAST.CDS.129